One subsystem of SRR9220072.asm1 (Gibbons-Lab/2021_microbiome_course_data), a genome-scale metabolic model of an organism or community that the file does not name: 4 reactions and 3 genes.
The model file names no subsystems; reactions are grouped by the subsystem or pathway that their identifiers have in BiGG, VMH, KEGG or MetaCyc, so a group may be only a fragment of its pathway.

reaction | equation | compartment | EC | gene rule | PMID
2-dehydro-3-deoxy-phosphogluconate aldolase | 4 Hydroxy 2 oxoglutarate ⇌ Glyoxylate + Pyruvate | cytosol | 4.1.3.16, 4.1.3.42 | - | -
Glyoxylate oxidase | Glyoxylate + H2O + Nicotinamide adenine dinucleotide → 2 H+ + Nicotinamide adenine dinucleotide - reduced + Oxalate | cytosol | - | k141_11_143 | -
Serine-glyoxilate aminotransferase | Glyoxylate + L-Serine ⇌ Glycine + Hydroxypyruvate | cytosol | 2.6.1.45 | - | -
(3R)-3-Hydroxybutanoyl-CoA hydro-lyase | (R)-3-Hydroxybutyryl-CoA ⇌ Crotonoyl-CoA + H2O | cytosol | 4.2.1.55 | k141_20_251 or k141_20_252 | -

Subsystem: Glyoxylate and dicarboxylate metabolism